HMR2 (ImNotaGit/MTA): Metabolism of xenobiotics by cytochrome P450
Organism: Homo sapiens
131 reactions and 104 genes.

reaction | equation | compartment | EC | gene rule | PMID
HMR_6992 | benzo[a]pyrene + H+ + NADPH + O2 → benzo[a]pyrene-9,10-oxide + H2O + NADP+ | cytosol | 1.14.14.1 | CYP3A43 or CYP3A5 or CYP2C18 or CYP1B1 or CYP2C9 or CYP2C8 or CYP1A1 or CYP3A4 or CYP3A7 or CYP2C19 | -
HMR_6997 | benzo[a]pyrene-9,10-oxide → 9-hydroxybenzo[a]pyrene | cytosol | - | - | -
HMR_7000 | 9-hydroxybenzo[a]pyrene + H+ + NADPH + O2 → 9-hydroxybenzo[a]pyrene-4,5-oxide + H2O + NADP+ | cytosol | 1.14.14.1 | CYP3A43 or CYP3A5 or CYP2C18 or CYP1B1 or CYP2C9 or CYP2C8 or CYP1A1 or CYP3A4 or CYP3A7 or CYP2C19 | -
HMR_6993 | benzo[a]pyrene + H+ + NADPH + O2 → benzo[a]pyrene-7,8-oxide + H2O + NADP+ | cytosol | 1.14.14.1 | CYP3A43 or CYP3A5 or CYP2C18 or CYP1B1 or CYP2C9 or CYP2C8 or CYP1A1 or CYP3A4 or CYP3A7 or CYP2C19 | -
HMR_6996 | benzo[a]pyrene-7,8-oxide + H2O ⇌ benzo[a]pyrene-7,8-diol | cytosol | 3.3.2.9 | EPHX1 | -
HMR_6998 | benzo[a]pyrene-7,8-diol + GSH → 7,8-dihydro-7-hydroxy-8-S-glutathionyl-benzo[a]pyrene + H2O | cytosol | 2.5.1.18 | MGST1 or GSTO2 or GSTP1 or MGST2 or GSTT2 or GSTM1 or GSTM5 or GSTM3 or MGST3 or GSTO1 or GSTM4 or GSTA4 or GSTA3 or GSTA5 or ENSG00000184674 or GSTK1 or GSTM2 or GSTA1 or GSTA2 | -
HMR_6999 | benzo[a]pyrene-7,8-diol + H+ + NADPH + O2 → benzo[a]pyrene-7,8-dihydrodiol-9,10-oxide + H2O + NADP+ | cytosol | 1.14.14.1 | CYP3A43 or CYP3A5 or CYP2C18 or CYP1B1 or CYP2C9 or CYP2C8 or CYP1A1 or CYP3A4 or CYP3A7 or CYP2C19 | -
HMR_6994 | benzo[a]pyrene + H+ + NADPH + O2 → benzo[a]pyrene-4,5-oxide + H2O + NADP+ | cytosol | 1.14.14.1 | CYP3A43 or CYP3A5 or CYP2C18 or CYP1B1 or CYP2C9 or CYP2C8 or CYP1A1 or CYP3A4 or CYP3A7 or CYP2C19 | -
HMR_6995 | 4,5-dihydro-4-hydroxy-5-S-glutathionyl-benzo[a]pyrene ⇌ benzo[a]pyrene-4,5-oxide + GSH | cytosol | 2.5.1.18 | MGST1 or GSTO2 or GSTP1 or MGST2 or GSTT2 or GSTM1 or GSTM5 or GSTM3 or MGST3 or GSTO1 or GSTM4 or GSTA4 or GSTA3 or GSTA5 or ENSG00000184674 or GSTK1 or GSTM2 or GSTA1 or GSTA2 | -
HMR_7003 | (1R,2S)-naphthalene 1,2-oxide + GSH → (1R)-hydroxy-(2R)-glutathionyl-1,2-dihydronaphthalene | cytosol | 2.5.1.18 | MGST1 or GSTO2 or GSTP1 or MGST2 or GSTT2 or GSTM1 or GSTM5 or GSTM3 or MGST3 or GSTO1 or GSTM4 or GSTA4 or GSTA3 or GSTA5 or ENSG00000184674 or GSTK1 or GSTM2 or GSTA1 or GSTA2 | -
HMR_7013 | (1S,2R)-naphthalene 1,2-oxide + GSH → (1S)-hydroxy-(2S)-glutathionyl-1,2-dihydronaphthalene | cytosol | 2.5.1.18 | MGST1 or GSTO2 or GSTP1 or MGST2 or GSTT2 or GSTM1 or GSTM5 or GSTM3 or MGST3 or GSTO1 or GSTM4 or GSTA4 or GSTA3 or GSTA5 or ENSG00000184674 or GSTK1 or GSTM2 or GSTA1 or GSTA2 | -
HMR_7022 | aflatoxin B1-exo-8,9-epoxide + GSH → aflatoxin B1-exo-8,9-epoxide-GSH | cytosol | 2.5.1.18 | MGST1 or GSTO2 or GSTP1 or MGST2 or GSTT2 or GSTM1 or GSTM5 or GSTM3 or MGST3 or GSTO1 or GSTM4 or GSTA4 or GSTA3 or GSTA5 or ENSG00000184674 or GSTK1 or GSTM2 or GSTA1 or GSTA2 | -
HMR_7029 | GSH + trichloroethene → hydrochloride + S-(1,2-dichlorovinyl)glutathione | cytosol | 2.5.1.18 | MGST1 or GSTO2 or GSTP1 or MGST2 or GSTT2 or GSTM1 or GSTM5 or GSTM3 or MGST3 or GSTO1 or GSTM4 or GSTA4 or GSTA3 or GSTA5 or ENSG00000184674 or GSTK1 or GSTM2 or GSTA1 or GSTA2 | -
HMR_7041 | bromobenzene-3,4-oxide + GSH → 3,4-dihydro-3-hydroxy-4-S-glutathionyl bromobenzene | cytosol | 2.5.1.18 | MGST1 or GSTO2 or GSTP1 or MGST2 or GSTT2 or GSTM1 or GSTM5 or GSTM3 or MGST3 or GSTO1 or GSTM4 or GSTA4 or GSTA3 or GSTA5 or ENSG00000184674 or GSTK1 or GSTM2 or GSTA1 or GSTA2 | -
HMR_7050 | bromobenzene-2,3-oxide + GSH → 2,3-dihydro-2-S-glutathionyl-3-hydroxy bromobenzene | cytosol | 2.5.1.18 | MGST1 or GSTO2 or GSTP1 or MGST2 or GSTT2 or GSTM1 or GSTM5 or GSTM3 or MGST3 or GSTO1 or GSTM4 or GSTA4 or GSTA3 or GSTA5 or ENSG00000184674 or GSTK1 or GSTM2 or GSTA1 or GSTA2 | -
HMR_7079 | 1-nitronaphthalene-5,6-oxide + GSH → 1-nitro-5-hydroxy-6-glutathionyl-5,6-dihydronaphthalene | cytosol | 2.5.1.18 | MGST1 or GSTO2 or GSTP1 or MGST2 or GSTT2 or GSTM1 or GSTM5 or GSTM3 or MGST3 or GSTO1 or GSTM4 or GSTA4 or GSTA3 or GSTA5 or ENSG00000184674 or GSTK1 or GSTM2 or GSTA1 or GSTA2 | -
HMR_7080 | 1-nitronaphthalene-5,6-oxide + GSH → 1-nitro-5-glutathionyl-6-hydroxy-5,6-dihydronaphthalene | cytosol | 2.5.1.18 | MGST1 or GSTO2 or GSTP1 or MGST2 or GSTT2 or GSTM1 or GSTM5 or GSTM3 or MGST3 or GSTO1 or GSTM4 or GSTA4 or GSTA3 or GSTA5 or ENSG00000184674 or GSTK1 or GSTM2 or GSTA1 or GSTA2 | -
HMR_7083 | 1-nitronaphthalene-7,8-oxide + GSH → 1-nitro-7-hydroxy-8-glutathionyl-7,8-dihydronaphthalene | cytosol | 2.5.1.18 | MGST1 or GSTO2 or GSTP1 or MGST2 or GSTT2 or GSTM1 or GSTM5 or GSTM3 or MGST3 or GSTO1 or GSTM4 or GSTA4 or GSTA3 or GSTA5 or ENSG00000184674 or GSTK1 or GSTM2 or GSTA1 or GSTA2 | -
HMR_7084 | 1-nitronaphthalene-7,8-oxide + GSH → 1-nitro-7-glutathionyl-8-hydroxy-7,8-dihydronaphthalene | cytosol | 2.5.1.18 | MGST1 or GSTO2 or GSTP1 or MGST2 or GSTT2 or GSTM1 or GSTM5 or GSTM3 or MGST3 or GSTO1 or GSTM4 or GSTA4 or GSTA3 or GSTA5 or ENSG00000184674 or GSTK1 or GSTM2 or GSTA1 or GSTA2 | -
HMR_7089 | 2,2-dichloroacetaldehyde + GSH → S-(2,2-dichloro-1-hydroxy)ethyl glutathione | cytosol | 2.5.1.18 | MGST1 or GSTO2 or GSTP1 or MGST2 or GSTT2 or GSTM1 or GSTM5 or GSTM3 or MGST3 or GSTO1 or GSTM4 or GSTA4 or GSTA3 or GSTA5 or ENSG00000184674 or GSTK1 or GSTM2 or GSTA1 or GSTA2 | -
HMR_7092 | 1,1-dichloroethylene epoxide + GSH → 2-(S-glutathionyl)acetyl chloride + hydrochloride | cytosol | 2.5.1.18 | MGST1 or GSTO2 or GSTP1 or MGST2 or GSTT2 or GSTM1 or GSTM5 or GSTM3 or MGST3 or GSTO1 or GSTM4 or GSTA4 or GSTA3 or GSTA5 or ENSG00000184674 or GSTK1 or GSTM2 or GSTA1 or GSTA2 | -
HMR_7093 | 2-(S-glutathionyl)acetyl chloride + GSH → 2-(S-glutathionyl)acetyl glutathione + hydrochloride | cytosol | 2.5.1.18 | MGST1 or GSTO2 or GSTP1 or MGST2 or GSTT2 or GSTM1 or GSTM5 or GSTM3 or MGST3 or GSTO1 or GSTM4 or GSTA4 or GSTA3 or GSTA5 or ENSG00000184674 or GSTK1 or GSTM2 or GSTA1 or GSTA2 | -
HMR_7095 | 2-(S-glutathionyl)acetyl glutathione + H2O → 2-S-glutathionyl acetate + GSH | cytosol | - | - | -
HMR_7097 | chloroacetyl chloride + GSH → hydrochloride + S-(2-chloroacetyl)glutathione | cytosol | 2.5.1.18 | MGST1 or GSTO2 or GSTP1 or MGST2 or GSTT2 or GSTM1 or GSTM5 or GSTM3 or MGST3 or GSTO1 or GSTM4 or GSTA4 or GSTA3 or GSTA5 or ENSG00000184674 or GSTK1 or GSTM2 or GSTA1 or GSTA2 | -
HMR_7100 | 2-bromoacetaldehyde + GSH → hydrobromic acid + S-(formylmethyl)glutathione | cytosol | 2.5.1.18 | MGST1 or GSTO2 or GSTP1 or MGST2 or GSTT2 or GSTM1 or GSTM5 or GSTM3 or MGST3 or GSTO1 or GSTM4 or GSTA4 or GSTA3 or GSTA5 or ENSG00000184674 or GSTK1 or GSTM2 or GSTA1 or GSTA2 | -
HMR_7106 | S-(formylmethyl)glutathione → S-(2-hydroxyethyl)glutathione | cytosol | - | - | -
HMR_7103 | 1,2-dibromoethane + GSH + H+ → glutathione episulfonium ion + 2 hydrobromic acid | cytosol | - | - | -
HMR_7104 | glutathione episulfonium ion + H2O → S-(2-hydroxyethyl)glutathione | cytosol | - | - | -
HMR_7094 | 2-(S-glutathionyl)acetyl chloride + H2O → 2-S-glutathionyl acetate | cytosol | - | - | -
HMR_7001 | H+ + NADPH + naphthalene + O2 → (1R,2S)-naphthalene 1,2-oxide + H2O + NADP+ | cytosol | 1.14.14.1 | CYP3A43 or CYP3A5 or CYP2C18 or CYP1B1 or CYP2C9 or CYP2C8 or CYP1A1 or CYP3A4 or CYP3A7 or CYP2C19 | -
HMR_7004 | (1R,2S)-naphthalene 1,2-oxide + H2O → 1,2-dihydronaphthalene-1,2-diol | cytosol | 3.3.2.9 | EPHX1 | -
HMR_7005 | 1,2-dihydronaphthalene-1,2-diol + NADP+ → H+ + NADPH + naphthalene-1,2-diol | cytosol | 1.3.1.20 | DHDH or AKR1C2 or AKR1C1 or AKR1C3 or AKR1C4 | -
HMR_7006 | naphthalene-1,2-diol → 1,2-naphthoquinone | cytosol | - | - | -
HMR_7007 | 1,2-dihydronaphthalene-1,2-diol + H+ + NADPH + O2 → 1,2-dihydroxy-3,4-epoxy-1,2,3,4-tetrahydronaphthalene + H2O + NADP+ | cytosol | - | - | -
HMR_7008 | (1R,2S)-naphthalene 1,2-oxide → 1-naphthol | cytosol | - | - | -
HMR_7009 | 1-naphthol → 1,4-dihydroxynaphthalene | cytosol | - | - | -
HMR_7010 | 1,4-dihydroxynaphthalene → 1,4-naphthoquinone | cytosol | - | - | -
HMR_7011 | (1R,2S)-naphthalene 1,2-oxide → 2-naphthol | cytosol | - | - | -
HMR_7012 | 2-naphthol + H+ + NADPH + O2 → H2O + NADP+ + naphthalene-1,2-diol | cytosol | - | - | -
HMR_7002 | H+ + NADPH + naphthalene + O2 → (1S,2R)-naphthalene 1,2-oxide + H2O + NADP+ | cytosol | 1.14.14.1 | CYP3A43 or CYP3A5 or CYP2C18 or CYP1B1 or CYP2C9 or CYP2C8 or CYP1A1 or CYP3A4 or CYP3A7 or CYP2C19 | -
HMR_7014 | (1S,2R)-naphthalene 1,2-oxide + H2O → 1,2-dihydronaphthalene-1,2-diol | cytosol | 3.3.2.9 | EPHX1 | -
HMR_7015 | (1S,2R)-naphthalene 1,2-oxide → 1-naphthol | cytosol | - | - | -
HMR_7016 | (1S,2R)-naphthalene 1,2-oxide → 2-naphthol | cytosol | - | - | -
HMR_7017 | aflatoxin B1 + H+ + NADPH + O2 → aflatoxin Q1 + H2O + NADP+ | cytosol | 1.14.14.1 | CYP3A43 or CYP3A5 or CYP2C18 or CYP1B1 or CYP2C9 or CYP2C8 or CYP1A1 or CYP3A4 or CYP3A7 or CYP2C19 | -
HMR_7018 | aflatoxin B1 + H+ + NADPH + O2 → aflatoxin M1 + H2O + NADP+ | cytosol | 1.14.14.1 | CYP1A2 | -
HMR_7019 | aflatoxin M1 + H+ + NADPH + O2 ⇌ aflatoxin M1-8,9-epoxide + H2O + NADP+ | cytosol | 1.14.14.1 | CYP3A43 or CYP3A5 or CYP2C18 or CYP1B1 or CYP2C9 or CYP2C8 or CYP1A1 or CYP3A4 or CYP3A7 or CYP2C19 | -
HMR_7020 | aflatoxin B1 + H+ + NADPH + O2 → aflatoxin B1-endo-8,9-epoxide + H2O + NADP+ | cytosol | 1.14.14.1 | CYP1A2 | -
HMR_7021 | aflatoxin B1 + H+ + NADPH + O2 → aflatoxin B1-exo-8,9-epoxide + H2O + NADP+ | cytosol | 1.14.14.1 | CYP3A43 or CYP3A5 or CYP2C18 or CYP1B1 or CYP2C9 or CYP2C8 or CYP1A1 or CYP3A4 or CYP3A7 or CYP2C19 | -
HMR_7023 | aflatoxin B1-exo-8,9-epoxide + H2O → aflatoxin B1 diol | cytosol | 3.3.2.9 | EPHX1 | -
HMR_7024 | aflatoxin B1 diol → aflatoxin B1 dialdehyde | cytosol | - | - | -
HMR_7025 | aflatoxin B1 dialdehyde → 1,2,3,4-tetrahydro-alpha,7-dihydroxy-beta-(hydroxymethyl)-9-methoxy-3,4-dioxocyclopenta[c][1]benzopyran-6-propanal | cytosol | 1.1.1.11 | AKR7A2 or AKR7A3 | -
HMR_7026 | 1,2,3,4-tetrahydro-alpha,7-dihydroxy-beta-(hydroxymethyl)-9-methoxy-3,4-dioxocyclopenta[c][1]benzopyran-6-propanal → 6-[2,3-dihydroxy-1-(hydroxymethyl)propyl]-1,2-dihydro-7-hydroxy-9-methoxy-cyclopenta[c][1]benzopyran-3,4-dione | cytosol | 1.1.1.11 | AKR7A2 or AKR7A3 | -
HMR_7027 | aflatoxin B1 dialdehyde → alpha-(1,2-dihydroxyethyl)-1,2,3,4-tetrahydro-7-hydroxy-9-methoxy-3,4-dioxocyclopenta[c][1]benzopyran-6-acetaldehyde | cytosol | 1.1.1.11 | AKR7A2 or AKR7A3 | -
HMR_7028 | alpha-(1,2-dihydroxyethyl)-1,2,3,4-tetrahydro-7-hydroxy-9-methoxy-3,4-dioxocyclopenta[c][1]benzopyran-6-acetaldehyde → 6-[2,3-dihydroxy-1-(hydroxymethyl)propyl]-1,2-dihydro-7-hydroxy-9-methoxy-cyclopenta[c][1]benzopyran-3,4-dione | cytosol | 1.1.1.11 | AKR7A2 or AKR7A3 | -
HMR_7030 | H+ + NADPH + O2 + trichloroethene → H2O + NADP+ + TAG epoxide | cytosol | 1.14.14.1 | CYP3A43 or CYP3A5 or CYP2C18 or CYP1B1 or CYP2C9 or CYP2C8 or CYP1A1 or CYP3A4 or CYP3A7 or CYP2C19 | -
HMR_7031 | TAG epoxide → dichloroacetyl chloride | cytosol | - | - | -
HMR_7032 | dichloroacetyl chloride → dichloroacetate | cytosol | - | - | -
HMR_7033 | H+ + NADPH + O2 + trichloroethene → chloral + H2O + NADP+ | cytosol | 1.14.14.1 | CYP3A43 or CYP3A5 or CYP2C18 or CYP1B1 or CYP2C9 or CYP2C8 or CYP1A1 or CYP3A4 or CYP3A7 or CYP2C19 | -
HMR_7034 | chloral + H2O → chloral hydrate | cytosol | - | - | -
HMR_7035 | chloral hydrate + NAD+ → H+ + NADH + trichloroacetate | cytosol | 1.2.1.5 | ALDH3B1 or ALDH3A1 or ALDH3B2 or ALDH1A3 | -
HMR_7037 | trichloroacetate → dichloroacetate | cytosol | - | - | -
HMR_7038 | chloral hydrate + H+ + NADH → H2O + NAD+ + trichloroethanol | cytosol | 1.1.1.1 | ADHFE1 or ADH6 or ADH1A or ADH7 or ADH1B or ADH5 or ADH4 or ADH1C | -
HMR_7036 | 2 H+ + 2 NADPH + 2 O2 + trichloroethanol → 3 H2O + 2 NADP+ + trichloroacetate | cytosol | 1.14.14.1 | CYP3A43 or CYP3A5 or CYP2C18 or CYP1B1 or CYP2C9 or CYP2C8 or CYP1A1 or CYP3A4 or CYP3A7 or CYP2C19 | -
HMR_7039 | trichloroethanol + UDP-glucuronate → trichloroethanol glucuronide + UDP | cytosol | 2.4.1.17 | UGT2B10 or UGT2A3 or UGT2B28 or UGT3A1 or UGT2B4 or UGT1A6 or UGT3A2 or UGT2B7 or UGT2A1 or UGT2B15 or UGT2B17 or UGT2B11 or UGT1A5 or UGT1A9 or UGT1A1 or ENSG00000242366 or UGT1A10 or UGT1A3 or UGT1A7 or UGT1A4 | -
HMR_7040 | bromobenzene + H+ + NADPH + O2 → bromobenzene-3,4-oxide + H2O + NADP+ | cytosol | 1.14.14.1 | CYP3A43 or CYP3A5 or CYP2C18 or CYP1B1 or CYP2C9 or CYP2C8 or CYP1A1 or CYP3A4 or CYP3A7 or CYP2C19 | -
HMR_7042 | bromobenzene-3,4-oxide + H2O → bromobenzene-3,4-dihydrodiol | cytosol | 3.3.2.9 | EPHX1 | -
HMR_7047 | bromobenzene-3,4-dihydrodiol → 4-bromocatechol | cytosol | - | - | -
HMR_7046 | 4-bromocatechol → 4-bromo-3,5-cyclohexadiene-1,2-dione | cytosol | - | - | -
HMR_7043 | bromobenzene-3,4-oxide → 4-bromophenol | cytosol | - | - | -
HMR_7044 | 4-bromophenol + H+ + NADPH + O2 → 4-bromophenol-2,3-epoxide + H2O + NADP+ | cytosol | 1.14.14.1 | CYP2E1 | -
HMR_7045 | 4-bromophenol-2,3-epoxide → 4-bromocatechol | cytosol | - | - | -
HMR_7048 | bromobenzene + H+ + NADPH + O2 ⇌ bromobenzene-2,3-oxide + H2O + NADP+ | cytosol | 1.14.14.1 | CYP3A43 or CYP3A5 or CYP2C18 or CYP1B1 or CYP2C9 or CYP2C8 or CYP1A1 or CYP3A4 or CYP3A7 or CYP2C19 | -
HMR_7049 | 2-bromophenol ⇌ bromobenzene-2,3-oxide | cytosol | - | - | -
HMR_7051 | bromobenzene-2,3-oxide + H2O → bromobenzene-2,3-dihydrodiol | cytosol | 3.3.2.9 | EPHX1 | -
HMR_7052 | 7,12-dimethylbenz[a]anthracene + H+ + NADPH + O2 → 1a,11b-dihydro-4,9-dimethylbenz[a]anthra[3,4-b]oxirene + H2O + NADP+ | cytosol | 1.14.14.1 | CYP1B1 | -
HMR_7055 | 1a,11b-dihydro-4,9-dimethylbenz[a]anthra[3,4-b]oxirene + H2O → trans-3,4-dihydro-3,4-dihydroxy-7,12-dimethylbenz[a]anthracene | cytosol | 3.3.2.9 | EPHX1 | -
HMR_7056 | H+ + NADPH + O2 + trans-3,4-dihydro-3,4-dihydroxy-7,12-dimethylbenz[a]anthracene → (1aalpha,2beta,3alpha,11calpha)-1a,2,3,11c-tetrahydro-6,11-dimethylbenzo[6,7]phenanthro[3,4-b]oxirene-2,3-diol + H2O + NADP+ | cytosol | 1.14.14.1 | CYP3A43 or CYP3A5 or CYP2C18 or CYP1B1 or CYP2C9 or CYP2C8 or CYP1A1 or CYP3A4 or CYP3A7 or CYP2C19 | -
HMR_7053 | 7,12-dimethylbenz[a]anthracene + H+ + NADPH + O2 → 7-hydroxymethyl-12-methylbenz[a]anthracene + H2O + NADP+ | cytosol | 1.14.14.1 | CYP3A43 or CYP3A5 or CYP2C18 or CYP1B1 or CYP2C9 or CYP2C8 or CYP1A1 or CYP3A4 or CYP3A7 or CYP2C19 | -
HMR_7057 | 7-hydroxymethyl-12-methylbenz[a]anthracene + PAPS → 7-hydroxymethyl-12-methylbenz[a]anthracene sulfate + PAP | cytosol | 2.8.2.14 | SULT2A1 | -
HMR_7054 | 7,12-dimethylbenz[a]anthracene + H+ + NADPH + O2 → 7,12-dimethylbenz[a]anthracene 5,6-oxide + H2O + NADP+ | cytosol | 1.14.14.1 | CYP3A43 or CYP3A5 or CYP2C18 or CYP1B1 or CYP2C9 or CYP2C8 or CYP1A1 or CYP3A4 or CYP3A7 or CYP2C19 | -
HMR_7058 | 7,12-dimethylbenz[a]anthracene 5,6-oxide + H2O → trans-5,6-dihydro-5,6-dihydroxy-7,12-dimethylbenz[a]anthracene | cytosol | 3.3.2.9 | EPHX1 | -
HMR_7059 | 4-(n-nitrosomethylamino)-1-(3-pyridyl)-1-butanone + H+ + NADPH → 4-(methylnitrosamino)-1-(3-pyridyl)-1-butanol + NADP+ | cytosol | 1.1.1.146, 1.1.1.184, 1.3.1.20 | DHDH or HSD11B1 or AKR1C2 or CBR1 or CBR3 or AKR1C1 or AKR1C3 or AKR1C4 | -
HMR_7063 | 4-(methylnitrosamino)-1-(3-pyridyl)-1-butanol + H+ + NADPH + O2 → 1-(methylnitrosoamino)-4-(3-pyridinyl)-1,4-butanediol + H2O + NADP+ | cytosol | - | - | -
HMR_7073 | 1-(methylnitrosoamino)-4-(3-pyridinyl)-1,4-butanediol → 5-(3-pyridyl)-2-hydroxytetrahydrofuran + N-nitrosomethanamine | cytosol | - | - | -
HMR_7074 | 5-(3-pyridyl)-2-hydroxytetrahydrofuran → gamma-hydroxy-3-pyridinebutanoate | cytosol | - | - | -
HMR_7064 | 4-(methylnitrosamino)-1-(3-pyridyl)-1-butanol + H+ + NADPH + O2 → alpha-[3-[(hydroxymethyl)nitrosoamino]propyl]-3-pyridinemethanol + H2O + NADP+ | cytosol | - | - | -
HMR_7077 | alpha-[3-[(hydroxymethyl)nitrosoamino]propyl]-3-pyridinemethanol → alpha-[3-(nitrosoamino)propyl]-3-pyridinemethanol + formaldehyde | cytosol | - | - | -
HMR_7075 | alpha-[3-(nitrosoamino)propyl]-3-pyridinemethanol → 1-(3-pyridinyl)-1,4-butanediol + nitrogen | cytosol | - | - | -
HMR_7076 | 1-(3-pyridinyl)-1,4-butanediol → gamma-hydroxy-3-pyridinebutanoate | cytosol | - | - | -
HMR_7065 | 4-(methylnitrosamino)-1-(3-pyridyl)-1-butanol + UDP-glucuronate → 4-(methylnitrosamino)-1-(3-pyridyl)-1-butanol glucuronide + UDP | cytosol | 2.4.1.17 | UGT2B10 or UGT2A3 or UGT2B28 or UGT3A1 or UGT2B4 or UGT1A6 or UGT3A2 or UGT2B7 or UGT2A1 or UGT2B15 or UGT2B17 or UGT2B11 or UGT1A5 or UGT1A9 or UGT1A1 or ENSG00000242366 or UGT1A10 or UGT1A3 or UGT1A7 or UGT1A4 | -
HMR_7066 | 4-(methylnitrosamino)-1-(3-pyridyl)-1-butanol + UDP-glucuronate → NNAL-N-glucuronide + UDP | cytosol | 2.4.1.17 | UGT2B10 or UGT2A3 or UGT2B28 or UGT3A1 or UGT2B4 or UGT1A6 or UGT3A2 or UGT2B7 or UGT2A1 or UGT2B15 or UGT2B17 or UGT2B11 or UGT1A5 or UGT1A9 or UGT1A1 or ENSG00000242366 or UGT1A10 or UGT1A3 or UGT1A7 or UGT1A4 | -
HMR_7067 | 4-(methylnitrosamino)-1-(3-pyridyl)-1-butanol → 4-(methylnitrosamino)-1-(3-pyridyl-N-oxide)-1-butanol | cytosol | - | - | -
HMR_7060 | 4-(n-nitrosomethylamino)-1-(3-pyridyl)-1-butanone + H+ + NADPH + O2 → 4-[(hydroxymethyl)nitrosoamino]-1-(3-pyridinyl)-1-butanone + H2O + NADP+ | cytosol | 1.14.14.1 | CYP3A43 or CYP3A5 or CYP2C18 or CYP1B1 or CYP2C9 or CYP2C8 or CYP1A1 or CYP3A4 or CYP3A7 or CYP2C19 | -
HMR_7068 | 4-[(hydroxymethyl)nitrosoamino]-1-(3-pyridinyl)-1-butanone → 4-(nitrosoamino)-1-(3-pyridinyl)-1-butanone + formaldehyde | cytosol | - | - | -
HMR_7069 | 4-(nitrosoamino)-1-(3-pyridinyl)-1-butanone → 4-hydroxy-1-(3-pyridinyl)-1-butanone + nitrogen | cytosol | - | - | -
HMR_7070 | 4-hydroxy-1-(3-pyridinyl)-1-butanone → 3-succinoylpyridine | cytosol | - | - | -
HMR_7061 | 4-(n-nitrosomethylamino)-1-(3-pyridyl)-1-butanone + H+ + NADPH + O2 → 4-hydroxy-4-(methylnitrosoamino)-1-(3-pyridinyl)-1-butanone + H2O + NADP+ | cytosol | 1.14.14.1 | CYP2D6 or CYP2E1 or CYP2A13 or CYP2A7 or CYP2A6 | -
HMR_7071 | 4-hydroxy-4-(methylnitrosoamino)-1-(3-pyridinyl)-1-butanone → 4-oxo-1-(3-pyridyl)-1-butanone + N-nitrosomethanamine | cytosol | - | - | -
HMR_7072 | 4-oxo-1-(3-pyridyl)-1-butanone → 3-succinoylpyridine | cytosol | - | - | -
HMR_7062 | 4-(n-nitrosomethylamino)-1-(3-pyridyl)-1-butanone → 4-(methylnitrosamino)-1-(1-oxido-3-pyridinyl)-1-butanone | cytosol | - | - | -
HMR_7078 | 1-nitronaphthalene + H+ + NADPH + O2 → 1-nitronaphthalene-5,6-oxide + H2O + NADP+ | cytosol | 1.14.14.1 | CYP3A43 or CYP3A5 or CYP2C18 or CYP1B1 or CYP2C9 or CYP2C8 or CYP1A1 or CYP3A4 or CYP3A7 or CYP2C19 | -
HMR_7081 | 1-nitronaphthalene-5,6-oxide + H2O → 1-nitro-5,6-dihydroxy-dihydronaphthalene | cytosol | 3.3.2.9 | EPHX1 | -
HMR_7082 | 1-nitronaphthalene + H+ + NADPH + O2 → 1-nitronaphthalene-7,8-oxide + H2O + NADP+ | cytosol | 1.14.14.1 | CYP3A43 or CYP3A5 or CYP2C18 or CYP1B1 or CYP2C9 or CYP2C8 or CYP1A1 or CYP3A4 or CYP3A7 or CYP2C19 | -
HMR_7085 | 1-nitronaphthalene → 1-nitrosonaphthalene | cytosol | - | - | -
HMR_7086 | 1-nitrosonaphthalene → N-hydroxy-1-aminonaphthalene | cytosol | - | - | -
HMR_7087 | N-hydroxy-1-aminonaphthalene → 1-naphthylamine | cytosol | - | - | -
HMR_7088 | 1,1-dichloroethylene + H+ + NADPH + O2 → 2,2-dichloroacetaldehyde + H2O + NADP+ | cytosol | 1.14.14.1 | CYP3A43 or CYP3A5 or CYP2C18 or CYP1B1 or CYP2C9 or CYP2C8 or CYP1A1 or CYP3A4 or CYP3A7 or CYP2C19 | -
HMR_7090 | 2,2-dichloroacetaldehyde + H2O → 2,2-dichloro-1,1-ethanediol | cytosol | - | - | -
HMR_7091 | 1,1-dichloroethylene + H+ + NADPH + O2 → 1,1-dichloroethylene epoxide + H2O + NADP+ | cytosol | 1.14.14.1 | CYP3A43 or CYP3A5 or CYP2C18 or CYP1B1 or CYP2C9 or CYP2C8 or CYP1A1 or CYP3A4 or CYP3A7 or CYP2C19 | -
HMR_7096 | 1,1-dichloroethylene + H+ + NADPH + O2 → chloroacetyl chloride + H2O + NADP+ | cytosol | 1.14.14.1 | CYP3A43 or CYP3A5 or CYP2C18 or CYP1B1 or CYP2C9 or CYP2C8 or CYP1A1 or CYP3A4 or CYP3A7 or CYP2C19 | -
HMR_7098 | chloroacetyl chloride + H2O → chloroacetic acid | cytosol | - | - | -
HMR_7099 | 1,2-dibromoethane + H+ + NADPH + O2 → 2-bromoacetaldehyde + H2O + hydrobromic acid + NADP+ | cytosol | 1.14.14.1 | CYP2E1 | -
HMR_7688 | PAPS + PNP → 4-nitrophenyl-sulfate + PAP | cytosol | 2.8.2.1 | SULT1A1 or SULT1A2 or SULT1A4 or SULT1A3 or LOC101060714 | -
HMR_8032 | debrisoquin + H+ + NADPH + O2 → 4-hydroxy-debrisoquine + H2O + NADP+ | cytosol | 1.14.13.- | CYP2C9 or CYP2C19 | -
HMR_8034 | H+ + NADPH + O2 + PNP → 4-nitrocatechol + H2O + NADP+ | cytosol | 1.14.13.- | CYP2E1 | -
HMR_8036 | H+ + lauric acid + NADPH + O2 → 12-hydroxydodecanoic acid + H2O + NADP+ | cytosol | 1.14.15.3 | CYP4A22 or CYP4A11 | -
HMR_8037 | H+ + myristic acid + NADPH + O2 → 14-hydroxytetradecanoic acid + H2O + NADP+ | cytosol | 1.14.15.3 | CYP4A22 or CYP4A11 | -
HMR_8038 | H+ + NADPH + O2 + palmitate → 16-hydroxyhexadecanoic acid + H2O + NADP+ | cytosol | 1.14.15.3 | CYP4A22 or CYP4A11 | -
HMR_8040 | coumarin + H+ + NADPH + O2 → H2O + NADP+ + umbelliferone | cytosol | 1.14.14.1 | CYP2A13 or CYP2A7 | -
HMR_8043 | antipyrine + H+ + NADPH + 0.5 O2 → edaravone + methanol + NADP+ | cytosol | 1.14.14.1 | CYP2C18 | -
HMR_8046 | H+ + NADPH + O2 + omeprazole → 5-hydroxy-omeprazole + H2O + NADP+ | cytosol | 1.14.13.- | CYP2C19 | -
HMR_8049 | H+ + NADPH + O2 + paclitaxel → 6-hydroxypaclitaxel + H2O + NADP+ | cytosol | 1.14.14.1 | CYP2C8 | -
HMR_8052 | H+ + NADPH + O2 + tolbutamide → 4-hydroxy-tolbutamide + H2O + NADP+ | cytosol | 1.14.13.- | CYP2C9 | -
HMR_8055 | H+ + NADPH + nifedipine + O2 → H2O + hydroxy-nifedipine + NADP+ | cytosol | 1.14.13.32 | CYP3A4 | -
HMR_8059 | ebastine + H+ + NADPH + O2 → H2O + hydroxylated-ebastine + NADP+ | endoplasmic reticulum | 1.14.14.1 | CYP4F12 | -
HMR_8596 | H+ + limonene + NADPH + O2 → (-)-trans-carveol + H2O + NADP+ | cytosol | 1.14.13.80 | CYP2C9 or CYP2C19 | -
HMR_8598 | H+ + limonene + NADPH + O2 → H2O + NADP+ + perillyl alcohol | cytosol | - | CYP2C9 or CYP2C19 | -
HMR_8601 | (+)-alpha-pinene + H+ + NADPH + O2 → alpha-pinene-oxide + H2O + NADP+ | cytosol | - | CYP2C9 or CYP2C19 | -
HMR_6535 | H+ + H2O + hypochlorite ⇌ chloride + H2O2 | cytosol | 1.11.1.7 | PRDX6 or EPX or PXDN or PXDNL or LPO | -
HMR_6536 | H+ + hypochlorite + nitrite ⇌ H2O + nitryl-chloride | cytosol | 1.11.1.7 | PRDX6 or EPX or PXDN or PXDNL or LPO | -
HMR_9569 | 4-nitrophenyl-phosphate + H2O → Pi + PNP | extracellular | 3.1.3.1, 3.1.3.2, 3.1.3.41 | ALDH3B1 or ACP3 or ACP5 or ACP2 or ACP4 or ACP1 or PXYLP1 or ALPL or ACP6 or ALPP or ALPG or ALPI or ALDH1A3 or LOC101060704 | -